Porphyrin and chlorophyll metabolism in Gardnerella vaginalis
Subsystem of 2702.165 (emmamglass/bacterialvaginosis_interactions), a genome-scale metabolic model of Gardnerella vaginalis. It holds 9 reactions and 10 genes.
The model file names no subsystems; reactions are grouped by the subsystem or pathway that their identifiers have in BiGG, VMH, KEGG or MetaCyc, so a group may be only a fragment of its pathway.
Identifiers like dfo:Dform_00671 are KEGG genes, often of other species, which seem to stand in for this genome's matching genes.

1. Coproporphyrinogen-Iii:S-Adenosyl-L-Methionine Oxidoreductase(Decarboxylating) (rxn32318_c), EC 1.3.98.3, 1.3.99.22
   2 S-Adenosyl-L-methionine + CoproporphyrinogenIII ⇌ 2 L-Methionine + ProtoporphyrinogenIX + 2 5'-Deoxyadenosine + 2 CO2  (cytosol)
   Genes: dfo:Dform_00671

2. Protoporphyrinogen Oxidase (rxn20627_c), EC 1.3.3.4
   3 O2 + ProtoporphyrinogenIX ⇌ 3 H2O2 + Protoporphyrin  (cytosol)

3. Magnesium-protoporphyrin IX chelatase (rxn38539_c), EC 6.6.1.1
   Mg + Protoporphyrin + H2O + ATP ⇌ Mg-protoporphyrin IX + ADP + Phosphate + 3 H+  (cytosol)
   Genes: ssan:NX02_18490 or mka:MK0192

4. S-Adenosyl-L-Methionine:Cobalt-Precorrin-5B (C1)-Methyltransferase (rxn07587_c), EC 2.1.1.195
   Cobalt-precorrin 5B + S-Adenosyl-L-methionine ⇌ Cobalt-precorrin 6 + S-Adenosyl-homocysteine + H+  (cytosol)
   Genes: pth:PTH_0951 or fpra:CG447_11805

5. adenosylcobyric acid synthase (glutamine-hydrolysing) (rxn03540_c), EC 6.3.5.10
   Adenosyl cobyrinate diamide + 4 H2O + 4 ATP + 4 L-Glutamine ⇌ Adenosylcobyric acid + 4 ADP + 4 Phosphate + 4 L-Glutamate + 4 H+  (cytosol)
   Genes: fpra:CG447_11875

6. CobT (rxn38087_c), EC 2.4.2.21
   Dimethylbenzimidazole + Nicotinate ribonucleotide ⇌ alpha-Ribazole 5'-phosphate + H+ + Niacin  (cytosol)
   Genes: bpsa:BBU_1201

7. alpha-ribazole 5-phosphate phosphatase (rxn03150_c), EC 3.1.3.73
   H2O + alpha-Ribazole 5'-phosphate → alpha-Ribazole + Phosphate  (cytosol)
   Genes: srt:Srot_0625

8. Anaerobic Cobalt Chelatase (rxn37661_c), EC 4.99.1.3
   Co2+ + Sirohydrochlorin ⇌ Cobalt-precorrin 2 + 2 H+  (cytosol)
   Genes: kal:KALB_1452

9. (S)-4-Amino-5-oxopentanoate 4,5-aminomutase (rxn38136_c), EC 5.4.3.8
   L-Glutamate1-semialdehyde ⇌ 5-Aminolevulinate  (cytosol)
   Genes: ckp:ckrop_1905

Genes: dfo:Dform_00671, pth:PTH_0951, fpra:CG447_11805, fpra:CG447_11875, bpsa:BBU_1201, ssan:NX02_18490, mka:MK0192, srt:Srot_0625, kal:KALB_1452, ckp:ckrop_1905